De Novo Triacylglycerol Biosynthesis TG(22:0/24:0/24:0) (SMP0092302, PW093323)

Organism: Rattus norvegicus
Category: Metabolic

Summary:
A triglyceride (TG, triacylglycerol, TAG, or triacylglyceride) is an ester derived from glycerol and three fatty acids. Triglycerides are the main constituents of body fat in humans and other animals, as well as vegetable fat. They are also present in the blood to enable the bidirectional transference of adipose fat and blood glucose from the liver, and are a major component of human skin oils (Wikipedia). De novo biosynthesis of triglycerides is also known as the phosphatidic acid pathway, and it is mainly associated with the liver and adipose tissue. All membrane-localized enzymes are coloured dark green in the image. First, dihydroxyacetone phosphate (or glycerone phosphate) from glycolysis is used by the cytosolic enzyme glycerol-3-phosphate dehydrogenase [NAD(+)] to synthesize sn-glycerol 3-phosphate. Second, the mitochondrial outer membrane enzyme glycerol-3-phosphate acyltransferase esterifies an acyl-group to the sn-1 position of sn-glycerol 3-phosphate to form 1-acyl-sn-glycerol 3-phosphate (lysophosphatidic acid or LPA). The next three steps are localized to the endoplasmic reticulum membrane. The enzyme 1-acyl-sn-glycerol-3-phosphate acyltransferase converts LPA into phosphatidic acid (1,2-diacyl-sn-glycerol 3-phosphate) by esterifying an acyl-group to the sn-2 position of the glycerol backbone. Next, magnesium-dependent phosphatidate phosphatase catalyzes the conversion of phosphatidic acid into diacylglycerol. Last, the enzyme diacylglycerol O-acyltransferase synthesizes triacylglycerol from diacylglycerol and a fatty acyl-CoA.

Reactions and transport:
1. NADH + Dihydroxyacetone phosphate + Hydrogen Ion => NAD + Glycerol 3-phosphate; catalysed by Glycerol-3-phosphate dehydrogenase [NAD(+)], cytoplasmic (Gpd1l)
2. Docosanoyl-CoA + Glycerol 3-phosphate => Coenzyme A + LPA(22:0/0:0); catalysed by Glycerol-3-phosphate acyltransferase 2, mitochondrial (Gpat2)
3. Transport: LPA(22:0/0:0) [Mitochondrial Outer Membrane] => LPA(22:0/0:0) [Endoplasmic Reticulum Membrane]
4. Tetracosanoyl-CoA + LPA(22:0/0:0) => Coenzyme A + PA(22:0/24:0); catalysed by 1-acylglycerol-3-phosphate O-acyltransferase 1
5. Water + PA(22:0/24:0) => DG(22:0/24:0/0:0) + Phosphate; catalysed by Lipin 2
6. Tetracosanoyl-CoA + DG(22:0/24:0/0:0) => Coenzyme A + TG(22:0/24:0/24:0); catalysed by Diacylglycerol O-acyltransferase (Dgat1)

Linked pathways:
Glycolysis via Dihydroxyacetone phosphate

Proteins:
Glycerol-3-phosphate dehydrogenase [NAD(+)] (Gpd1l, D3ZAP9); Glycerol-3-phosphate acyltransferase 2, mitochondrial (Gpat2, D3ZI76); 1-acylglycerol-3-phosphate O-acyltransferase 1; Lipin 2; Diacylglycerol O-acyltransferase 1 (Dgat1, Q9ERM3)

Metabolites:
Coenzyme A; DG(22:0/24:0/0:0); Dihydroxyacetone phosphate; Docosanoyl-CoA; Glycerol 3-phosphate; Hydrogen Ion; LPA(22:0/0:0); NAD; NADH; PA(22:0/24:0); Phosphate; TG(22:0/24:0/24:0); Tetracosanoyl-CoA; Water